One subsystem of ecModel_batch (SysBioChalmers/EnzymeConstrained_humanModels), a genome-scale metabolic model of Homo sapiens: 52 reactions and 14 genes.

reaction | equation | compartment | EC | gene rule | PMID
(No1) | PAPS [cytosol] + pregnenolone [cytosol] + 0.021368 prot_O00204 [extracellular] → H+ [cytosol] + PAP [cytosol] + pregnenolone sulfate [cytosol] | several | - | SULT2B1 | -
(No1) | H2O [cytosol] + pregnenolone sulfate [cytosol] + 4.2867e-05 prot_P08842 [extracellular] → H+ [cytosol] + pregnenolone [cytosol] + sulfate [cytosol] | several | - | STS | -
(No1) | 5-alpha-dihydrotestosterone [cytosol] + H+ [cytosol] + sulfate [cytosol] + 4.2867e-05 prot_P08842 [extracellular] → 5alpha-dihydrotestosterone-sulfate [cytosol] + H2O [cytosol] | several | - | STS | -
(reversible) (No1) | 5alpha-dihydrotestosterone-sulfate [cytosol] + H2O [cytosol] + 4.2867e-05 prot_P08842 [extracellular] → 5-alpha-dihydrotestosterone [cytosol] + H+ [cytosol] + sulfate [cytosol] | several | - | STS | -
(reversible) (No1) | androsterone [cytosol] + H+ [cytosol] + sulfate [cytosol] + 4.2867e-05 prot_P08842 [extracellular] → androsterone sulfate [cytosol] + H2O [cytosol] | several | - | STS | -
(No1) | androsterone sulfate [cytosol] + H2O [cytosol] + 4.2867e-05 prot_P08842 [extracellular] → androsterone [cytosol] + H+ [cytosol] + sulfate [cytosol] | several | - | STS | -
(arm) | 4-androstene-3,17-dione + H+ + NADPH → pmet_HMR_1973 | cytosol | - | HSD17B6 or HSD17B1 or HSD17B7 or HSD17B12 or AKR1C3 or HSD17B11 or HSD17B8 | -
(No1) | 4.7893e-05 prot_O14756 [extracellular] + pmet_HMR_1973 [cytosol] → NADP+ [cytosol] + testosterone [cytosol] | several | - | HSD17B6 | -
(arm) | H+ + NADPH + testosterone → pmet_HMR_1976 | cytosol | - | SRD5A3 or SRD5A1 | -
(No1) | 5.6632e-07 prot_Q9H8P0 [extracellular] + pmet_HMR_1976 [cytosol] → 5-alpha-dihydrotestosterone [cytosol] + NADP+ [cytosol] | several | - | SRD5A3 | -
(No2) | 5.6632e-07 prot_P18405 [extracellular] + pmet_HMR_1976 [cytosol] → 5-alpha-dihydrotestosterone [cytosol] + NADP+ [cytosol] | several | - | SRD5A1 | -
(No2) | 4.7893e-05 prot_P14061 [extracellular] + pmet_HMR_1973 [cytosol] → NADP+ [cytosol] + testosterone [cytosol] | several | - | HSD17B1 | -
(No3) | 0.00038052 prot_P56937 [extracellular] + pmet_HMR_1973 [cytosol] → NADP+ [cytosol] + testosterone [cytosol] | several | - | HSD17B7 | -
(No4) | 4.7893e-05 prot_Q53GQ0 [extracellular] + pmet_HMR_1973 [cytosol] → NADP+ [cytosol] + testosterone [cytosol] | several | - | HSD17B12 | -
(No5) | 0.0036075 prot_P42330 [extracellular] + pmet_HMR_1973 [cytosol] → NADP+ [cytosol] + testosterone [cytosol] | several | - | AKR1C3 | -
(No6) | 4.7893e-05 prot_Q8NBQ5 [extracellular] + pmet_HMR_1973 [cytosol] → NADP+ [cytosol] + testosterone [cytosol] | several | - | HSD17B11 | -
(No7) | 4.7893e-05 prot_Q92506 [extracellular] + pmet_HMR_1973 [cytosol] → NADP+ [cytosol] + testosterone [cytosol] | several | - | HSD17B8 | -
(arm) | 4-androstene-3,17-dione + H+ + NADPH → pmet_HMR_1974 | endoplasmic reticulum | - | HSD17B6 or HSD17B1 or HSD17B7 or HSD17B12 or AKR1C3 or HSD17B11 or HSD17B8 | -
(No1) | 4.7893e-05 prot_O14756 [extracellular] + pmet_HMR_1974 [endoplasmic reticulum] → NADP+ [endoplasmic reticulum] + testosterone [endoplasmic reticulum] | several | - | HSD17B6 | -
(arm) | H+ + NADPH + testosterone → pmet_HMR_1977 | endoplasmic reticulum | - | SRD5A3 or SRD5A1 | -
(No1) | 5.6632e-07 prot_Q9H8P0 [extracellular] + pmet_HMR_1977 [endoplasmic reticulum] → 5-alpha-dihydrotestosterone [endoplasmic reticulum] + NADP+ [endoplasmic reticulum] | several | - | SRD5A3 | -
(No2) | 5.6632e-07 prot_P18405 [extracellular] + pmet_HMR_1977 [endoplasmic reticulum] → 5-alpha-dihydrotestosterone [endoplasmic reticulum] + NADP+ [endoplasmic reticulum] | several | - | SRD5A1 | -
(No2) | 4.7893e-05 prot_P14061 [extracellular] + pmet_HMR_1974 [endoplasmic reticulum] → NADP+ [endoplasmic reticulum] + testosterone [endoplasmic reticulum] | several | - | HSD17B1 | -
(No3) | 0.00038052 prot_P56937 [extracellular] + pmet_HMR_1974 [endoplasmic reticulum] → NADP+ [endoplasmic reticulum] + testosterone [endoplasmic reticulum] | several | - | HSD17B7 | -
(No4) | 4.7893e-05 prot_Q53GQ0 [extracellular] + pmet_HMR_1974 [endoplasmic reticulum] → NADP+ [endoplasmic reticulum] + testosterone [endoplasmic reticulum] | several | - | HSD17B12 | -
(No5) | 0.0036075 prot_P42330 [extracellular] + pmet_HMR_1974 [endoplasmic reticulum] → NADP+ [endoplasmic reticulum] + testosterone [endoplasmic reticulum] | several | - | AKR1C3 | -
(No6) | 4.7893e-05 prot_Q8NBQ5 [extracellular] + pmet_HMR_1974 [endoplasmic reticulum] → NADP+ [endoplasmic reticulum] + testosterone [endoplasmic reticulum] | several | - | HSD17B11 | -
(No7) | 4.7893e-05 prot_Q92506 [extracellular] + pmet_HMR_1974 [endoplasmic reticulum] → NADP+ [endoplasmic reticulum] + testosterone [endoplasmic reticulum] | several | - | HSD17B8 | -
(No1) | 4-androstene-3,17-dione [cytosol] + H+ [cytosol] + NADPH [cytosol] + 0.0027778 prot_P51857 [extracellular] → 5alpha-androstane-3,17-dione [cytosol] + NADP+ [cytosol] | several | - | AKR1D1 | -
(arm) | 5alpha-androstane-3,17-dione + H+ + NADH → pmet_HMR_2016 | cytosol | - | AKR1C2 or AKR1C1 or AKR1C3 | -
(No1) | 5.4466e-07 prot_P52895 [extracellular] + pmet_HMR_2016 [cytosol] → androsterone [cytosol] + NAD+ [cytosol] | several | - | AKR1C2 | -
(No2) | 0.00047483 prot_Q04828 [extracellular] + pmet_HMR_2016 [cytosol] → androsterone [cytosol] + NAD+ [cytosol] | several | - | AKR1C1 | -
(No3) | 5.4466e-07 prot_P42330 [extracellular] + pmet_HMR_2016 [cytosol] → androsterone [cytosol] + NAD+ [cytosol] | several | - | AKR1C3 | -
(arm) | 5alpha-androstane-3,17-dione + H+ + NADPH → pmet_HMR_2018 | cytosol | - | AKR1C2 or AKR1C1 or AKR1C3 | -
(No1) | 1.5518e-06 prot_P52895 [extracellular] + pmet_HMR_2018 [cytosol] → androsterone [cytosol] + NADP+ [cytosol] | several | - | AKR1C2 | -
(No2) | 0.00019425 prot_Q04828 [extracellular] + pmet_HMR_2018 [cytosol] → androsterone [cytosol] + NADP+ [cytosol] | several | - | AKR1C1 | -
(No3) | 1.5518e-06 prot_P42330 [extracellular] + pmet_HMR_2018 [cytosol] → androsterone [cytosol] + NADP+ [cytosol] | several | - | AKR1C3 | -
(reversible) (No1) | 5alpha-androstane-3,17-dione [cytosol] + NADP+ [cytosol] + 0.0014245 prot_P51857 [extracellular] → 4-androstene-3,17-dione [cytosol] + H+ [cytosol] + NADPH [cytosol] | several | - | AKR1D1 | -
(arm) | 4-androstene-3,17-dione + H+ + NADPH → pmet_HMR_2015 | endoplasmic reticulum | - | SRD5A3 or SRD5A1 | -
(No1) | 5.6632e-07 prot_Q9H8P0 [extracellular] + pmet_HMR_2015 [endoplasmic reticulum] → 5alpha-androstane-3,17-dione [endoplasmic reticulum] + NADP+ [endoplasmic reticulum] | several | - | SRD5A3 | -
(arm) | 5alpha-androstane-3,17-dione + H+ + NADH → pmet_HMR_2017 | endoplasmic reticulum | - | AKR1C2 or AKR1C1 or AKR1C3 | -
(No1) | 5.4466e-07 prot_P52895 [extracellular] + pmet_HMR_2017 [endoplasmic reticulum] → androsterone [endoplasmic reticulum] + NAD+ [endoplasmic reticulum] | several | - | AKR1C2 | -
(No2) | 0.00047483 prot_Q04828 [extracellular] + pmet_HMR_2017 [endoplasmic reticulum] → androsterone [endoplasmic reticulum] + NAD+ [endoplasmic reticulum] | several | - | AKR1C1 | -
(No3) | 5.4466e-07 prot_P42330 [extracellular] + pmet_HMR_2017 [endoplasmic reticulum] → androsterone [endoplasmic reticulum] + NAD+ [endoplasmic reticulum] | several | - | AKR1C3 | -
(arm) | 5alpha-androstane-3,17-dione + H+ + NADPH → pmet_HMR_2019 | endoplasmic reticulum | - | AKR1C2 or AKR1C1 or AKR1C3 | -
(No1) | 1.5518e-06 prot_P52895 [extracellular] + pmet_HMR_2019 [endoplasmic reticulum] → androsterone [endoplasmic reticulum] + NADP+ [endoplasmic reticulum] | several | - | AKR1C2 | -
(No2) | 0.00019425 prot_Q04828 [extracellular] + pmet_HMR_2019 [endoplasmic reticulum] → androsterone [endoplasmic reticulum] + NADP+ [endoplasmic reticulum] | several | - | AKR1C1 | -
(No3) | 1.5518e-06 prot_P42330 [extracellular] + pmet_HMR_2019 [endoplasmic reticulum] → androsterone [endoplasmic reticulum] + NADP+ [endoplasmic reticulum] | several | - | AKR1C3 | -
(reversible) (arm) | 5alpha-androstane-3,17-dione + NADP+ → pmet_HMR_2015_REV | endoplasmic reticulum | - | SRD5A3 or SRD5A1 | -
(reversible) (No1) | 5.6632e-07 prot_Q9H8P0 [extracellular] + pmet_HMR_2015_REV [endoplasmic reticulum] → 4-androstene-3,17-dione [endoplasmic reticulum] + H+ [endoplasmic reticulum] + NADPH [endoplasmic reticulum] | several | - | SRD5A3 | -
(reversible) (No2) | 5.6632e-07 prot_P18405 [extracellular] + pmet_HMR_2015_REV [endoplasmic reticulum] → 4-androstene-3,17-dione [endoplasmic reticulum] + H+ [endoplasmic reticulum] + NADPH [endoplasmic reticulum] | several | - | SRD5A1 | -
(No2) | 5.6632e-07 prot_P18405 [extracellular] + pmet_HMR_2015 [endoplasmic reticulum] → 5alpha-androstane-3,17-dione [endoplasmic reticulum] + NADP+ [endoplasmic reticulum] | several | - | SRD5A1 | -

Subsystem: Androgen metabolism